Glutamate metabolism in an organism or community that the file does not name
Subsystem of C1R06 (sirno/niche_expansion_data), a genome-scale metabolic model of an organism or community that the file does not name. It holds 6 reactions and 14 genes.
The model file names no subsystems; reactions are grouped by the subsystem or pathway that their identifiers have in BiGG, VMH, KEGG or MetaCyc, so a group may be only a fragment of its pathway.

1. Glutaminase, EC 6.3.5.5
   L-Glutamine + H2O => L-Glutamate + Ammonium  (periplasm)
   Genes: SEED_fig_6666666_304724_peg_3468

2. Glutamine synthetase, EC 6.3.1.2
   ATP + L-Glutamate + Ammonium => ADP + L-Glutamine + H+ + Phosphate  (cytosol)
   Genes: SEED_fig_6666666_304724_peg_2872 or SEED_fig_6666666_304724_peg_3582 or SEED_fig_6666666_304724_peg_526 or SEED_fig_6666666_304724_peg_592 or SEED_fig_6666666_304724_peg_66

3. Glutaminase, EC 6.3.5.5
   L-Glutamine + H2O => L-Glutamate + Ammonium  (cytosol)
   Genes: SEED_fig_6666666_304724_peg_2175 or SEED_fig_6666666_304724_peg_3828

4. Glutamate dehydrogenase  NAD, EC 1.4.1.4
   L-Glutamate + H2O + NAD+ => 2-Oxoglutarate + H+ + NADH + Ammonium  (cytosol)
   Genes: SEED_fig_6666666_304724_peg_759

5. Glutamate synthase  NADH2, EC 1.4.1.14
   2-Oxoglutarate + L-Glutamine + H+ + NADH => 2 L-Glutamate + NAD+  (cytosol)
   Genes: SEED_fig_6666666_304724_peg_308 or SEED_fig_6666666_304724_peg_380

6. Glutamate synthase (NADPH), EC 1.4.1.13
   2-Oxoglutarate + L-Glutamine + H+ + NADPH => 2 L-Glutamate + NADP+  (cytosol)
   Genes: SEED_fig_6666666_304724_peg_1253 or SEED_fig_6666666_304724_peg_3579 or (SEED_fig_6666666_304724_peg_1253 and SEED_fig_6666666_304724_peg_1254)

Genes: SEED_fig_6666666_304724_peg_2872, SEED_fig_6666666_304724_peg_3582, SEED_fig_6666666_304724_peg_526, SEED_fig_6666666_304724_peg_592, SEED_fig_6666666_304724_peg_66, SEED_fig_6666666_304724_peg_759, SEED_fig_6666666_304724_peg_2175, SEED_fig_6666666_304724_peg_3828, SEED_fig_6666666_304724_peg_3468, SEED_fig_6666666_304724_peg_308, SEED_fig_6666666_304724_peg_380, SEED_fig_6666666_304724_peg_1253, SEED_fig_6666666_304724_peg_3579, SEED_fig_6666666_304724_peg_1254